Pathway: C5-Branched dibasic acid metabolism - Faecalibacterium prausnitzii L2-6
KEGG pathway fpr00660
Organism: Faecalibacterium prausnitzii L2-6 (Prokaryotes > Bacteria > Clostridia > Faecalibacterium)
The steps and any description are KEGG's general ones. This genome's genes are matched to them by orthology.
Class: Metabolism > Carbohydrate metabolism

Isoleucine biosynthesis, pyruvate => 2-oxobutanoate (module M00535, partly present)
1. Pyruvate => (R)-2-Methylmalate. Reaction R07399. No gene is listed for this step.
2. (R)-2-Methylmalate <=> 2-Methylmaleate. (R)-2-Methylmalate <=> 2-Methylmaleate + H2O (R03896, EC 4.2.1.35). Catalysed by 3-isopropylmalate/(R)-2-methylmalate dehydratase large subunit: FP2_26170; 3-isopropylmalate/(R)-2-methylmalate dehydratase small subunit: FP2_26180.
3. 2-Methylmaleate <=> D-erythro-3-Methylmalate. 2-Methylmaleate + H2O <=> D-erythro-3-Methylmalate (R03898, EC 4.2.1.35). Catalysed by 3-isopropylmalate/(R)-2-methylmalate dehydratase large subunit: FP2_26170; 3-isopropylmalate/(R)-2-methylmalate dehydratase small subunit: FP2_26180.
4. D-erythro-3-Methylmalate <=> 2-Oxobutanoate. 2-Oxobutanoate + CO2 + NADH + H+ <=> D-erythro-3-Methylmalate + NAD+ (R00994, EC 1.1.1.85). Catalysed by 3-isopropylmalate dehydrogenase: FP2_26190.

Further reactions
Pyruvate => (S)-2-Acetolactate. (S)-2-Acetolactate + CO2 <=> 2 Pyruvate (R00226, EC 2.2.1.6). Catalysed by acetolactate synthase I/II/III large subunit: FP2_25730, FP2_31050; acetolactate synthase I/III small subunit: FP2_25740.
